Results_151012_ethanol_0.25_iMM904_NADcorrected_1127_FTHFLm_YPEtoh (tlawrence3/Tasmanian-Devil): Glycerolipid metabolism
Organism: Saccharomyces cerevisiae S288C
7 reactions and 11 genes.
The model file names no subsystems; reactions are grouped by the subsystem or pathway that their identifiers have in BiGG, VMH, KEGG or MetaCyc, so a group may be only a fragment of its pathway.

1. Glycerol dehydrogenase  NADP dependent (R_GLYCDy), EC 1.1.1.156
   Glycerol + NADP+ => Dihydroxyacetone + H + Nicotinamide adenine dinucleotide phosphate reduced  (cytosol)
   Genes: GCY1

2. Dihydroxyacetone kinase (R_DHAK), EC 2.7.1.29
   ATP + Dihydroxyacetone => ADP + Dihydroxyacetone_phosphate + H  (cytosol)
   Genes: DAK1 or DAK2

3. Glycerol 3 phosphate dehydrogenase  NAD   mitochondrial (R_G3PD1irm), EC 1.1.1.8, 1.1.1.94
   Dihydroxyacetone_phosphate + H + Nicotinamide adenine dinucleotide reduced => Glycerol 3 phosphate + NAD+  (mitochondrion)
   Genes: GPD2

4. Glycerol 3 phosphate dehydrogenase  FAD   mitochondrial (R_G3PDm), EC 1.1.5.3, 1.1.99.5
   FAD + Glycerol 3 phosphate => Dihydroxyacetone_phosphate + FADH2  (mitochondrion)
   Genes: GUT2

5. Phosphatidylcholine diacylglycerol acyltransferase (R_PCDAGAT)
   1 2 Diacylglycerol yeast specific + Phosphatidylcholine yeast specific => 1 Acyl sn glycerol 3 phosphocholine yeast specific + triglyceride yeast specific  (cytosol)
   Genes: LRO1

6. Triacylglycerol lipase  yeast specific (R_TAGL_SC)
   H2O + 0.01 triglyceride yeast specific => 0.01 1 2 Diacylglycerol yeast specific + 0.02 Decanoate n C100 + 0.06 Dodecanoate n C120 + H + 0.27 Hexadecanoate n C160 + 0.17 Hexadecenoate n C161 + 0.05 octadecanoate n C180 + 0.24 octadecenoate n C181 + 0.09 octadecadienoate n C182 + 0.1 tetradecanoate n C140  (cytosol)
   Genes: TGL2 or TGL3

7. Triglycerol synthesis (R_TRIGS_SC)
   0.01 1 2 Diacylglycerol yeast specific + 0.02 Decanoyl CoA n C100CoA + 0.06 Dodecanoyl CoA n C120CoA + 0.17 Hexadecenoyl CoA n C161CoA + 0.09 Octadecynoyl CoA n C182CoA + 0.24 Octadecenoyl CoA n C181CoA + 0.27 Palmitoyl CoA n C160CoA + 0.05 Stearoyl CoA n C180CoA + 0.1 Tetradecanoyl CoA n C140CoA => Coenzyme_A + 0.01 triglyceride yeast specific  (cytosol)
   Genes: DGA1 or ARE1 or ARE2

Genes: DAK1, DAK2, GPD2, GUT2, GCY1, LRO1, TGL2, TGL3, DGA1, ARE1, ARE2